Cardiolipin Biosynthesis CL(i-14:0/i-15:0/a-25:0/a-15:0) (SMP0062711, PW063666)

Organism: Homo sapiens
Category: Disease

Reactions:
1. NADH + Dihydroxyacetone phosphate + Hydrogen Ion => NAD + Glycerol 3-phosphate; catalysed by Glycerol-3-phosphate dehydrogenase [NAD(+)], cytoplasmic (GPD1)
2. Isotetradecanoyl-CoA + Glycerol 3-phosphate => Coenzyme A + LPA(i-14:0/0:0); catalysed by Glycerol-3-phosphate acyltransferase 1, mitochondrial (GPAM)
3. LPA(i-14:0/0:0) + Isopentadecanoyl-CoA => Coenzyme A + PA(i-14:0/i-15:0); catalysed by 1-acyl-sn-glycerol-3-phosphate acyltransferase epsilon (AGPAT5)
4. Cytidine triphosphate + PA(i-14:0/i-15:0) => CDP-DG(i-14:0/i-15:0) + Pyrophosphate; catalysed by Phosphatidate cytidylyltransferase 2 (CDS2); EC 2.7.7.41
5. CDP-DG(i-14:0/i-15:0) + Glycerol 3-phosphate => PGP(i-14:0/i-15:0) + Cytidine monophosphate; catalysed by CDP-diacylglycerol--glycerol-3-phosphate 3-phosphatidyltransferase, mitochondrial (PGS1); EC 2.7.8.5
6. PGP(i-14:0/i-15:0) + Water => PG(i-14:0/i-15:0) + Phosphate; catalysed by Phosphatidylglycerophosphatase and protein-tyrosine phosphatase 1 (PTPMT1)
7. PG(i-14:0/i-15:0) + CDP-DG(a-25:0/a-15:0) => Cytidine monophosphate + CL(i-14:0/i-15:0/a-25:0/a-15:0); catalysed by Cardiolipin synthase (CRLS1)

Linked pathways:
Glycolysis via Dihydroxyacetone phosphate

Proteins:
Phosphatidate cytidylyltransferase 2 (CDS2, O95674); Cardiolipin synthase (CRLS1, Q9UJA2); CDP-diacylglycerol--glycerol-3-phosphate 3-phosphatidyltransferase, mitochondrial (PGS1, Q32NB8); Glycerol-3-phosphate acyltransferase 1, mitochondrial (GPAM, Q9HCL2); Glycerol-3-phosphate dehydrogenase [NAD(+)], cytoplasmic (GPD1, P21695); Phosphatidylglycerophosphatase and protein-tyrosine phosphatase 1 (PTPMT1, Q8WUK0); 1-acyl-sn-glycerol-3-phosphate acyltransferase epsilon (AGPAT5, Q9NUQ2)

Metabolites:
CDP-DG(a-25:0/a-15:0); CDP-DG(i-14:0/i-15:0); CL(i-14:0/i-15:0/a-25:0/a-15:0); Coenzyme A; Cytidine monophosphate; Cytidine triphosphate; Dihydroxyacetone phosphate; Glycerol 3-phosphate; Hydrogen Ion; Isopentadecanoyl-CoA; Isotetradecanoyl-CoA; LPA(i-14:0/0:0); NAD; NADH; PA(i-14:0/i-15:0); PG(i-14:0/i-15:0); PGP(i-14:0/i-15:0); Phosphate; Pyrophosphate; Water

Description:
Cardiolipin (CL) is an important component of the inner mitochondrial membrane where it constitutes about 20% of the total lipid composition. It is essential for the optimal function of numerous enzymes that are involved in mitochondrial energy metabolism. (Wikipedia) Cardiolipin biosynthesis occurs mainly in the mitochondria, but there also exists an alternative synthesis route for CDP-diacylglycerol that takes place in the endoplasmic reticulum. This second route may supplement this pathway. All membrane-localized enzymes are coloured dark green in the image. First, dihydroxyacetone phosphate (or glycerone phosphate) from glycolysis is used by the cytosolic enzyme glycerol-3-phosphate dehydrogenase [NAD(+)] to synthesize sn-glycerol 3-phosphate. Second, the mitochondrial outer membrane enzyme glycerol-3-phosphate acyltransferase esterifies an acyl-group to the sn-1 position of sn-glycerol 3-phosphate to form 1-acyl-sn-glycerol 3-phosphate (lysophosphatidic acid or LPA). Third, the enzyme 1-acyl-sn-glycerol-3-phosphate acyltransferase converts LPA into phosphatidic acid (PA or 1,2-diacyl-sn-glycerol 3-phosphate) by esterifying an acyl-group to the sn-2 position of the glycerol backbone. PA is then transferred to the inner mitochondrial membrane to continue cardiolipin synthesis. Fourth, magnesium-dependent phosphatidate cytidylyltransferase catalyzes the conversion of PA into CDP-diacylglycerol. Fifth, CDP-diacylglycerol--glycerol-3-phosphate 3-phosphatidyltransferase synthesizes phosphatidylglycerophosphate (PGP). Sixth, phosphatidylglycerophosphatase and protein-tyrosine phosphatase dephosphorylates PGP to form phosphatidylglycerol (PG). Last, cardiolipin synthase catalyzes the synthesis of cardiolipin by transferring a phosphatidyl group from a second CDP-diacylglycerol to PG. It requires a divalent metal cation cofactor. Newly synthesized cardiolipins undergo remodeling, a process carried out by the enzyme tafazzin. A mutated tafazzin gene disrupts this post-synthetic remodeling and causes Barth syndrome (BTHS), an X-linked human disease (PMID: 16973164). BTHS patients seem to lack acyl specificity and consequently, many potential cardiolipin species can exist (PMID: 16226238).

References:
PMID 16678169, PMID 21173190, PMID 22409430, PMID 18238778, PMID 16460752, PMID 24549054, PMID 7772607, PMID 14702039, PMID 17974005